Pathway: Metabolic pathways - Cutaneotrichosporon cavernicola (part 8 of 9)
KEGG pathway ccac01100
Organism: Cutaneotrichosporon cavernicola (Eukaryotes > Fungi > Basidiomycetes > Tremellomycetes)
Derived from the reference map by orthology, which does not show that the pathway is active here.

## Further reactions
  1,3-Diaminopropane <=> 3-Aminopropanal. 1,3-Diaminopropane + Oxygen + H2O <=> 3-Aminopropanal + Ammonia + Hydrogen peroxide (R03139, EC 1.4.3.21). Catalysed by primary-amine oxidase: CcaverHIS019_0300680, CcaverHIS019_0303460, AMO1.
  (S)-4-Hydroxymandelonitrile <=> Dhurrin. Dhurrin + H2O <=> (S)-4-Hydroxymandelonitrile + beta-D-Glucose (R10035, EC 3.2.1.21). Catalysed by beta-glucosidase: CcaverHIS019_0210810, CcaverHIS019_0608730; beta-glucosidase: CcaverHIS019_0103260, CcaverHIS019_0200710.
  Sphinganine <=> Sphinganine 1-phosphate. ATP + Sphinganine <=> ADP + Sphinganine 1-phosphate (R02976, EC 2.7.1.91). Catalysed by sphingosine kinase: LCB4.
  Sphinganine 1-phosphate <=> Ethanolamine phosphate. Sphinganine 1-phosphate <=> Ethanolamine phosphate + Hexadecanal (R02464, EC 4.1.2.27). Catalysed by sphinganine-1-phosphate aldolase: DPL1.
  Sphinganine <=> Dihydroceramide. Dihydroceramide + H2O <=> Fatty acid + Sphinganine (R06518, EC 3.5.1.23). Catalysed by dihydroceramidase: YDC1 (CcaHIS019_0702110); neutral ceramidase: CcaverHIS019_0300520.
  Dihydroceramide <=> Phytoceramide. Dihydroceramide + 2 Ferrocytochrome b5 + Oxygen + 2 H+ <=> Phytoceramide + 2 Ferricytochrome b5 + H2O (R06526, EC 1.14.18.5). Catalysed by sphinganine C4-monooxygenase: SUR2 (CcaHIS019_0402050).
  Sphinganine <=> Sphinganine 1-phosphate. Sphinganine 1-phosphate + H2O <=> Sphinganine + Orthophosphate (R06520, EC 3.1.3.4, 3.1.3.-). Catalysed by dihydrosphingosine 1-phosphate phosphatase: LCB3 (CcaHIS019_0201460).
  Sphinganine <=> Phytosphingosine. Sphinganine + 2 Ferrocytochrome b5 + Oxygen + 2 H+ <=> Phytosphingosine + 2 Ferricytochrome b5 + H2O (R06525, EC 1.14.18.5). Catalysed by sphinganine C4-monooxygenase: SUR2.
  Phytosphingosine <=> Phytoceramide. C26-CoA + Phytosphingosine <=> CoA + Phytoceramide (R06527, EC 2.3.1.297). Catalysed by very-long-chain ceramide synthase: LAG1, lag1.
  Phytosphingosine <=> Phytoceramide. Phytoceramide + H2O <=> Fatty acid + Phytosphingosine (R06528, EC 3.5.1.23). Catalysed by neutral ceramidase: CcaverHIS019_0300520.
  N-Acylsphingosine <=> Sphingomyelin. Sphingomyelin + H2O <=> N-Acylsphingosine + Choline phosphate (R02541, EC 3.1.4.12). Catalysed by sphingomyelin phosphodiesterase 2: ISC1 (CcaHIS019_0202110).
  S-(Hydroxymethyl)glutathione <=> S-Formylglutathione. S-(Hydroxymethyl)glutathione + NAD+ <=> S-Formylglutathione + NADH + H+ (R06983, EC 1.1.1.284). Catalysed by S-(hydroxymethyl)glutathione dehydrogenase / alcohol dehydrogenase: CcaverHIS019_0207590.
  S-Formylglutathione <=> Formate. S-Formylglutathione + H2O <=> Formate + Glutathione (R00527, EC 3.1.2.12). Catalysed by S-formylglutathione hydrolase: CcaverHIS019_0409570 (CcaHIS019_0409570).
  Dopamine <=> 3,4-Dihydroxyphenylacetaldehyde. Dopamine + H2O + Oxygen <=> 3,4-Dihydroxyphenylacetaldehyde + Ammonia + Hydrogen peroxide (R04300, EC 1.4.3.21). Catalysed by primary-amine oxidase: CcaverHIS019_0300680, CcaverHIS019_0303460, AMO1.
  5-Oxoproline <=> L-Glutamate. ATP + 5-Oxoproline + 2 H2O <=> ADP + Orthophosphate + L-Glutamate (R00251, EC 3.5.2.9). Catalysed by 5-oxoprolinase (ATP-hydrolysing): CcaverHIS019_0410620 (CcaHIS019_0410620), CcaverHIS019_0503910 (CcaHIS019_0503910).
  Propanoate <=> Propanoyl-CoA. ATP + Propanoate + CoA <=> AMP + Diphosphate + Propanoyl-CoA (R00925, EC 6.2.1.1, 6.2.1.17). Catalysed by acetyl-CoA synthetase: ACS2; propionyl-CoA synthetase: CcaverHIS019_0701350 (CcaHIS019_0701350).
  Propanoate <=> Propanoyl phosphate. ATP + Propanoate <=> ADP + Propanoyl phosphate (R01353, EC 2.7.2.1). Catalysed by acetate kinase: CcaverHIS019_0604420.
  D-Tagatose 6-phosphate <=> D-Tagatose 1,6-bisphosphate. D-Tagatose 6-phosphate + ATP <=> D-Tagatose 1,6-bisphosphate + ADP (R03236, EC 2.7.1.11). Catalysed by 6-phosphofructokinase 1: PFK1.
  D-Tagatose 6-phosphate <=> D-Tagatose 1,6-bisphosphate. CTP + D-Tagatose 6-phosphate <=> CDP + D-Tagatose 1,6-bisphosphate (R03237, EC 2.7.1.11). Catalysed by 6-phosphofructokinase 1: PFK1.
  D-Tagatose 6-phosphate <=> D-Tagatose 1,6-bisphosphate. UTP + D-Tagatose 6-phosphate <=> UDP + D-Tagatose 1,6-bisphosphate (R03238, EC 2.7.1.11). Catalysed by 6-phosphofructokinase 1: PFK1.
  D-Tagatose 6-phosphate <=> D-Tagatose 1,6-bisphosphate. ITP + D-Tagatose 6-phosphate <=> IDP + D-Tagatose 1,6-bisphosphate (R03239, EC 2.7.1.11). Catalysed by 6-phosphofructokinase 1: PFK1.
  myo-Inositol 4-phosphate <=> myo-Inositol. myo-Inositol 4-phosphate + H2O <=> myo-Inositol + Orthophosphate (R01186, EC 3.1.3.25). Catalysed by myo-inositol-1(or 4)-monophosphatase: CcaverHIS019_0208500, CcaverHIS019_0409240.
  D-myo-Inositol 1,4,5-trisphosphate <=> 1D-myo-Inositol 1,4,5,6-tetrakisphosphate. ATP + D-myo-Inositol 1,4,5-trisphosphate <=> ADP + 1D-myo-Inositol 1,4,5,6-tetrakisphosphate (R05800, EC 2.7.1.151). Catalysed by inositol-polyphosphate multikinase: CcaverHIS019_0306550.
  1D-myo-Inositol 1,4,5,6-tetrakisphosphate <=> 1D-myo-Inositol 1,3,4,5,6-pentakisphosphate. ATP + 1D-myo-Inositol 1,4,5,6-tetrakisphosphate <=> ADP + 1D-myo-Inositol 1,3,4,5,6-pentakisphosphate (R05801, EC 2.7.1.151). Catalysed by inositol-polyphosphate multikinase: CcaverHIS019_0306550.
  Glycerone <=> Glycerol. Glycerol + NADP+ <=> Glycerone + NADPH + H+ (R01039, EC 1.1.1.156). Catalysed by glycerol 2-dehydrogenase (NADP+): CcaverHIS019_0211980 (CcaHIS019_0211980), CcaverHIS019_0310930 (CcaHIS019_0310930).
  Agmatine <=> N-Carbamoylputrescine. Agmatine + H2O <=> N-Carbamoylputrescine + Ammonia (R01416, EC 3.5.3.12). Catalysed by agmatine deiminase: CcaverHIS019_0110780 (CcaHIS019_0110780).
  4-Aminobutyraldehyde <=> 4-Aminobutanoate. 4-Aminobutyraldehyde + NADP+ + H2O <=> 4-Aminobutanoate + NADPH + H+ (R01986, EC 1.2.1.3). Catalysed by aldehyde dehydrogenase (NAD+): CcaverHIS019_0202890, CcaverHIS019_0209530, HFD1, CcaverHIS019_0403610, CcaverHIS019_0404640, CcaverHIS019_0700600; aldehyde dehydrogenase family 7 member A1: CcaverHIS019_0510190.
  4-Aminobutyraldehyde <=> 4-Aminobutanoate. 4-Aminobutyraldehyde + NAD+ + H2O <=> 4-Aminobutanoate + NADH + H+ (R02549, EC 1.2.1.3). Catalysed by aldehyde dehydrogenase (NAD+): CcaverHIS019_0202890, CcaverHIS019_0209530, HFD1, CcaverHIS019_0403610, CcaverHIS019_0404640, CcaverHIS019_0700600; aldehyde dehydrogenase family 7 member A1: CcaverHIS019_0510190.
  N-Methylputrescine <=> 1-Methylpyrrolinium. N-Methylputrescine + Oxygen + H+ <=> 1-Methylpyrrolinium + Hydrogen peroxide + Ammonia (R04027, EC 1.4.3.21). Catalysed by primary-amine oxidase: CcaverHIS019_0300680, CcaverHIS019_0303460, AMO1.
  Spermidine <=> 1,3-Diaminopropane + 4-Aminobutyraldehyde. Spermidine + Oxygen + H2O <=> 1,3-Diaminopropane + 4-Aminobutyraldehyde + Hydrogen peroxide (R01914, EC 1.5.3.14). Catalysed by polyamine oxidase: CcaverHIS019_0311840.
  5-Hydroxy-L-tryptophan <=> 5-Hydroxyindolepyruvate. 5-Hydroxy-L-tryptophan + 2-Oxoglutarate <=> 5-Hydroxyindolepyruvate + L-Glutamate (R02700, EC 2.6.1.27). Catalysed by tryptophan aminotransferase: CcaverHIS019_0505270.
  5-Hydroxy-L-tryptophan <=> 5-Hydroxy-N-formylkynurenine. 5-Hydroxy-L-tryptophan + Oxygen <=> 5-Hydroxy-N-formylkynurenine (R02702, EC 1.13.11.52). Catalysed by indoleamine 2,3-dioxygenase: CcaverHIS019_0104590, CcaverHIS019_0113040.
  3,4-Dihydroxymandelaldehyde <=> 3,4-Dihydroxyphenylethyleneglycol. 3,4-Dihydroxyphenylethyleneglycol + NAD+ <=> 3,4-Dihydroxymandelaldehyde + NADH + H+ (R04880, EC 1.1.1.1). Catalysed by S-(hydroxymethyl)glutathione dehydrogenase / alcohol dehydrogenase: CcaverHIS019_0207590; alcohol dehydrogenase, propanol-preferring: ADH1, CcaverHIS019_0113560, CcaverHIS019_0511310, CcaverHIS019_0603550.
  Creatinine <=> N-Methylhydantoin. Creatinine + H2O <=> N-Methylhydantoin + Ammonia (R02922, EC 3.5.4.21). Catalysed by cytosine/creatinine deaminase: FCY1.
  L-Glutamate 5-semialdehyde <=> L-Glutamate. L-Glutamate 5-semialdehyde + NAD+ + H2O <=> L-Glutamate + NADH + H+ (R00245, EC 1.2.1.88). Catalysed by 1-pyrroline-5-carboxylate dehydrogenase: PUT2.
  3'-Phosphoadenylyl sulfate <=> Adenylyl sulfate. 3'-Phosphoadenylyl sulfate + H2O <=> Adenylyl sulfate + Orthophosphate (R00508, EC 3.1.3.7). Catalysed by 3'(2'), 5'-bisphosphate nucleotidase: MET22 (CcaHIS019_0509330).
  Lactose <=> alpha-D-Glucose + D-Galactose. Lactose + H2O <=> alpha-D-Glucose + D-Galactose (R01678, EC 3.2.1.23). Catalysed by beta-galactosidase: LAC4 (CcaHIS019_0208030), lacZ (CcaHIS019_0309680).
  Raffinose <=> Sucrose. Raffinose + H2O <=> D-Galactose + Sucrose (R01103, EC 3.2.1.22). Catalysed by alpha-galactosidase: CcaverHIS019_0102320 (CcaHIS019_0102320).
  Raffinose <=> Melibiose. Raffinose + H2O <=> Melibiose + D-Fructose (R02410, EC 3.2.1.26). Catalysed by beta-fructofuranosidase: CcaverHIS019_0400050, INV1.
  Melibiose <=> D-Glucose. Melibiose + H2O <=> D-Galactose + D-Glucose (R01101, EC 3.2.1.22). Catalysed by alpha-galactosidase: CcaverHIS019_0102320.
  Stachyose <=> D-Gal alpha 1->6D-Gal alpha 1->6D-Glucose. Stachyose + H2O <=> D-Gal alpha 1->6D-Gal alpha 1->6D-Glucose + D-Fructose (R03635, EC 3.2.1.26). Catalysed by beta-fructofuranosidase: CcaverHIS019_0400050, INV1.
  D-Gal alpha 1->6D-Gal alpha 1->6D-Glucose <=> D-Galactose. D-Gal alpha 1->6D-Gal alpha 1->6D-Glucose + H2O <=> D-Galactose + Melibiose (R05549, EC 3.2.1.22). Catalysed by alpha-galactosidase: CcaverHIS019_0102320.
  Raffinose <=> Stachyose. Stachyose + H2O <=> Raffinose + D-Galactose (R03634, EC 3.2.1.22). Catalysed by alpha-galactosidase: CcaverHIS019_0102320.
  1-Alkyl-2-acylglycerol <=> 1-Alkyl-2-acylglycerophosphoethanolamine. CDP-ethanolamine + 1-Alkyl-2-acylglycerol <=> CMP + 1-Alkyl-2-acylglycerophosphoethanolamine (R06364, EC 2.7.8.1). Catalysed by ethanolaminephosphotransferase: CcaverHIS019_0109870.
  sn-Glycerol 3-phosphate <=> Glycerone phosphate. sn-Glycerol 3-phosphate + NAD+ <=> Glycerone phosphate + NADH + H+ (R00842, EC 1.1.1.8). Catalysed by glycerol-3-phosphate dehydrogenase (NAD+): GPD1 (CcaHIS019_0202250), CcaverHIS019_0402890 (CcaHIS019_0402890).
  sn-Glycerol 3-phosphate <=> Glycerol. ATP + Glycerol <=> ADP + sn-Glycerol 3-phosphate (R00847, EC 2.7.1.30). Catalysed by glycerol kinase: GUT1 (CcaHIS019_0211510), GUT1 (CcaHIS019_0406270).
  sn-Glycerol 3-phosphate <=> Glycerone phosphate. sn-Glycerol 3-phosphate + FAD <=> Glycerone phosphate + FADH2 (R00848, EC 1.1.5.3). Catalysed by glycerol-3-phosphate dehydrogenase: GUT2 (CcaHIS019_0505900).
  2-Acetyl-1-alkyl-sn-glycero-3-phosphocholine <=> 1-Organyl-2-lyso-sn-glycero-3-phosphocholine. Acetyl-CoA + 1-Organyl-2-lyso-sn-glycero-3-phosphocholine <=> CoA + 2-Acetyl-1-alkyl-sn-glycero-3-phosphocholine (R03437, EC 2.3.1.67). Catalysed by lysophospholipid acyltransferase: ale1.
  1-Organyl-2-lyso-sn-glycero-3-phosphocholine <=> 1-Radyl-2-acyl-sn-glycero-3-phosphocholine. 1-Radyl-2-acyl-sn-glycero-3-phosphocholine + H2O <=> 1-Organyl-2-lyso-sn-glycero-3-phosphocholine + Carboxylate (R07387, EC 3.1.1.4). Catalysed by secretory phospholipase A2: CcaverHIS019_0600240.
  2-Acetyl-1-alkyl-sn-glycero-3-phosphocholine <=> 1-Organyl-2-lyso-sn-glycero-3-phosphocholine. 2-Acetyl-1-alkyl-sn-glycero-3-phosphocholine + H2O <=> 1-Organyl-2-lyso-sn-glycero-3-phosphocholine + Acetate (R04452, EC 3.1.1.47). Catalysed by platelet-activating factor acetylhydrolase: CcaverHIS019_0101980 (CcaHIS019_0101980), CcaverHIS019_0608550 (CcaHIS019_0608550); platelet-activating factor acetylhydrolase IB subunit alpha: LIS1 (CcaHIS019_0606200).
  1,2-Diacyl-sn-glycerol <=> Triacylglycerol. Phospholipid + 1,2-Diacyl-sn-glycerol <=> Lysophospholipid + Triacylglycerol (R05333, EC 2.3.1.158). Catalysed by phospholipid:diacylglycerol acyltransferase: LRO1 (CcaHIS019_0701660).
  1,2-Diacyl-sn-glycerol <=> Phosphatidate. CTP + 1,2-Diacyl-sn-glycerol <=> CDP + Phosphatidate (R09944, EC 2.7.1.174). Catalysed by diacylglycerol kinase (CTP): DGK1 (CcaHIS019_0109300).
  N-Acetyl-D-glucosamine 6-phosphate <=> D-Glucosamine 6-phosphate. N-Acetyl-D-glucosamine 6-phosphate + H2O <=> D-Glucosamine 6-phosphate + Acetate (R02059, EC 3.5.1.25). Catalysed by N-acetylglucosamine-6-phosphate deacetylase: NAG2 (CcaHIS019_0506450).
  N-Acetyl-D-glucosamine 6-phosphate <=> N-Acetylmuramic acid 6-phosphate. (R)-Lactate + N-Acetyl-D-glucosamine 6-phosphate <=> N-Acetylmuramic acid 6-phosphate + H2O (R08555, EC 4.2.1.126). Catalysed by N-acetylmuramic acid 6-phosphate etherase: CcaverHIS019_0106010 (CcaHIS019_0106010).
  cis-4-Hydroxy-D-proline <=> 1-Pyrroline-4-hydroxy-2-carboxylate. cis-4-Hydroxy-D-proline + Oxygen <=> 1-Pyrroline-4-hydroxy-2-carboxylate + Hydrogen peroxide (R04221, EC 1.4.3.3). Catalysed by D-amino-acid oxidase: CcaverHIS019_0104690, CcaverHIS019_0113470, CcaverHIS019_0304260, CcaverHIS019_0411230, CcaverHIS019_0700260.
  3-(Methylthio)propanoate <=> 1,2-Dihydroxy-5-(methylthio)pent-1-en-3-one. 1,2-Dihydroxy-5-(methylthio)pent-1-en-3-one + Oxygen <=> 3-(Methylthio)propanoate + Formate + CO (R07363, EC 1.13.11.53). Catalysed by 1,2-dihydroxy-3-keto-5-methylthiopentene dioxygenase: ADI1.
  1-Aminocyclopropane-1-carboxylate <=> 2-Oxobutanoate. 1-Aminocyclopropane-1-carboxylate + H2O <=> 2-Oxobutanoate + Ammonia (R00997, EC 3.5.99.7). Catalysed by 1-aminocyclopropane-1-carboxylate deaminase: CcaverHIS019_0411250 (CcaHIS019_0411250).
  Phytic acid <=> 1-Diphosinositol pentakisphosphate. ATP + Phytic acid <=> ADP + 1-Diphosinositol pentakisphosphate (R05799, EC 2.7.4.24). Catalysed by inositol-hexakisphosphate/diphosphoinositol-pentakisphosphate 1-kinase: VIP1 (CcaHIS019_0701920).
  1-Diphosinositol pentakisphosphate <=> 1D-myo-Inositol 1,5-bis(diphosphate) 2,3,4,6-tetrakisphosphate. ATP + 1-Diphosinositol pentakisphosphate <=> ADP + 1D-myo-Inositol 1,5-bis(diphosphate) 2,3,4,6-tetrakisphosphate (R10548, EC 2.7.4.21). Catalysed by inositol-hexakisphosphate 5-kinase: KCS1 (CcaHIS019_0207900).
  Phytic acid <=> 5-PP-InsP5. ATP + Phytic acid <=> ADP + 5-PP-InsP5 (R09087, EC 2.7.4.21). Catalysed by inositol-hexakisphosphate 5-kinase: KCS1.
  5-PP-InsP5 <=> 1D-myo-Inositol 1,5-bis(diphosphate) 2,3,4,6-tetrakisphosphate. ATP + 5-PP-InsP5 <=> ADP + 1D-myo-Inositol 1,5-bis(diphosphate) 2,3,4,6-tetrakisphosphate (R08964, EC 2.7.4.24). Catalysed by inositol-hexakisphosphate/diphosphoinositol-pentakisphosphate 1-kinase: VIP1.
  1-Acylglycerol <=> 1,2-Diacyl-sn-glycerol. Acyl-CoA + 1-Acylglycerol <=> CoA + 1,2-Diacyl-sn-glycerol (R03755, EC 2.3.1.22). Catalysed by 2-acylglycerol O-acyltransferase 2: DGA1 (CcaHIS019_0408070), DGA1 (CcaHIS019_0505240).
  1-Acylglycerol <=> 1,2-Diacyl-sn-glycerol. 2,3-Dehydroacyl-CoA + 1-Acylglycerol <=> CoA + 1,2-Diacyl-sn-glycerol (R03756, EC 2.3.1.22). Catalysed by 2-acylglycerol O-acyltransferase 2: DGA1.
  Lactosylceramide <=> Globotriaosylceramide. H2O + Globotriaosylceramide <=> D-Galactose + Lactosylceramide (R05961, EC 3.2.1.22). Catalysed by alpha-galactosidase: CcaverHIS019_0102320.
  Globotriaosylceramide <=> Globoside. H2O + Globoside <=> N-Acetyl-D-galactosamine + Globotriaosylceramide (R05963, EC 3.2.1.52). Catalysed by hexosaminidase: NAG1, CcaverHIS019_0109160.
  GM3 <=> GM2. GM2 + H2O <=> GM3 + N-Acetyl-D-galactosamine (R06004, EC 3.2.1.52). Catalysed by hexosaminidase: NAG1, CcaverHIS019_0109160.
  Pectate <=> D-Galacturonate. Pectate + H2O <=> D-Galacturonate + Pectate (R01982, EC 3.2.1.67). Catalysed by galacturan 1,4-alpha-galacturonidase: pgaX, rgxA.
  Phosphatidylethanolamine <=> Phosphatidate. Phosphatidylethanolamine + H2O <=> Ethanolamine + Phosphatidate (R02051, EC 3.1.4.4). Catalysed by phospholipase D1/2: SPO14, CcaverHIS019_0311940.
  CDP-diacylglycerol <=> Phosphatidylglycerophosphate. CDP-diacylglycerol + sn-Glycerol 3-phosphate <=> CMP + Phosphatidylglycerophosphate (R01801, EC 2.7.8.5). Catalysed by CDP-diacylglycerol---glycerol-3-phosphate 3-phosphatidyltransferase: PGS1 (CcaHIS019_0111100).
  Phosphatidylglycerophosphate <=> Phosphatidylglycerol. Phosphatidylglycerophosphate + H2O <=> Phosphatidylglycerol + Orthophosphate (R02029, EC 3.1.3.27). Catalysed by phosphatidylglycerophosphatase: CcaverHIS019_0503720 (CcaHIS019_0503720).
  CDP-diacylglycerol + Phosphatidylglycerol <=> Cardiolipin. Phosphatidylglycerol + CDP-diacylglycerol <=> Cardiolipin + CMP (R02030, EC 2.7.8.41). Catalysed by cardiolipin synthase (CMP-forming): CcaverHIS019_0605830 (CcaHIS019_0605830).
  D-Glucose 6-phosphate <=> D-Glucose. ATP + D-Glucose <=> ADP + D-Glucose 6-phosphate (R00299, EC 2.7.1.1). Catalysed by hexokinase: hxk1, CcaverHIS019_0402390.
  D-Glucose 6-phosphate <=> D-Fructose 6-phosphate (R00771, EC 5.3.1.9). Catalysed by glucose-6-phosphate isomerase: PGI1.
  D-Glucose 6-phosphate <=> 1D-myo-Inositol 3-phosphate (R07324, EC 5.5.1.4). Catalysed by myo-inositol-1-phosphate synthase: INO1 (CcaHIS019_0504400).
  D-Ornithine <=> 5-Amino-2-oxopentanoic acid. D-Ornithine + H2O + Oxygen <=> 5-Amino-2-oxopentanoic acid + Ammonia + Hydrogen peroxide (R02457, EC 1.4.3.3). Catalysed by D-amino-acid oxidase: CcaverHIS019_0104690, CcaverHIS019_0113470, CcaverHIS019_0304260, CcaverHIS019_0411230, CcaverHIS019_0700260.
  D-Ornithine <=> D-Arginine. D-Arginine + H2O <=> D-Ornithine + Urea (R02458, EC 3.5.3.10). Catalysed by guanidinobutyrase / D-arginase: CcaverHIS019_0307020 (CcaHIS019_0307020).
  Lactosylceramide <=> Glucosylceramide. Lactosylceramide + H2O <=> Glucosylceramide + D-Galactose (R03355, EC 3.2.1.23). Catalysed by beta-galactosidase: LAC4, lacZ.
  Lactosylceramide sulfate <=> Gangliotriaosylceramide-II3 sulfate. Gangliotriaosylceramide-II3 sulfate + H2O <=> Lactosylceramide sulfate + N-Acetyl-D-galactosamine (R12963, EC 3.2.1.52). Catalysed by hexosaminidase: NAG1, CcaverHIS019_0109160.
  Glutathione <=> Cys-Gly. Glutathione + H2O <=> Cys-Gly + L-Glutamate (R00494, EC 3.4.19.13). Catalysed by gamma-glutamyltranspeptidase / glutathione hydrolase: CcaverHIS019_0100290 (CcaHIS019_0100290), CcaverHIS019_0410970 (CcaHIS019_0410970), CcaverHIS019_0509700 (CcaHIS019_0509700), CcaverHIS019_0511540 (CcaHIS019_0511540); gamma-glutamyltranspeptidase / glutathione hydrolase / leukotriene-C4 hydrolase: CcaverHIS019_0303270 (CcaHIS019_0303270).
  Cys-Gly <=> Glycine + L-Cysteine. Cys-Gly + H2O <=> L-Cysteine + Glycine (R00899, EC 3.4.11.1, 3.4.13.-). Catalysed by cytosol aminopeptidase: CcaverHIS019_0500130 (CcaHIS019_0500130); Cys-Gly metallodipeptidase DUG1: CPGL (CcaHIS019_0105160).
  Glutathione <=> (5-L-Glutamyl)-L-amino acid. Glutathione + L-Amino acid <=> Cys-Gly + (5-L-Glutamyl)-L-amino acid (R01262, EC 2.3.2.2). Catalysed by gamma-glutamyltranspeptidase / glutathione hydrolase: CcaverHIS019_0100290, CcaverHIS019_0410970, CcaverHIS019_0509700, CcaverHIS019_0511540; gamma-glutamyltranspeptidase / glutathione hydrolase / leukotriene-C4 hydrolase: CcaverHIS019_0303270.
  Glutathione <=> R-S-Glutathione. RX + Glutathione <=> Halide + R-S-Glutathione (R03522, EC 2.5.1.18). Catalysed by glutathione S-transferase: CcaverHIS019_0106920 (CcaHIS019_0106920), CcaverHIS019_0106940 (CcaHIS019_0106940), CcaverHIS019_0108520 (CcaHIS019_0108520), CcaverHIS019_0303650 (CcaHIS019_0303650), CcaverHIS019_0304140 (CcaHIS019_0304140), CcaverHIS019_0305140 (CcaHIS019_0305140), GST2 (CcaHIS019_0307600), CcaverHIS019_0407690 (CcaHIS019_0407690).
  R-S-Glutathione <=> R-S-Cysteinylglycine. R-S-Glutathione + H2O <=> R-S-Cysteinylglycine + L-Glutamate (R03916, EC 2.3.2.2). Catalysed by gamma-glutamyltranspeptidase / glutathione hydrolase: CcaverHIS019_0100290, CcaverHIS019_0410970, CcaverHIS019_0509700, CcaverHIS019_0511540; gamma-glutamyltranspeptidase / glutathione hydrolase / leukotriene-C4 hydrolase: CcaverHIS019_0303270.
  R-S-Cysteinylglycine <=> S-Substituted L-cysteine. R-S-Cysteinylglycine + H2O <=> S-Substituted L-cysteine + Glycine (R04951, EC 3.4.11.1, 3.4.13.-). Catalysed by cytosol aminopeptidase: CcaverHIS019_0500130; Cys-Gly metallodipeptidase DUG1: CPGL.
  Glutathione disulfide <=> Glutathione. 2 Glutathione + NADP+ <=> Glutathione disulfide + NADPH + H+ (R00115, EC 1.8.1.7). Catalysed by glutathione reductase (NADPH): GLR1 (CcaHIS019_0110820).
  Glutathione <=> 5-Oxoproline + Cys-Gly. Glutathione <=> Cys-Gly + 5-Oxoproline (R11861, EC 4.3.2.7). Catalysed by glutathione-specific gamma-glutamylcyclotransferase: CcaverHIS019_0704040 (CcaHIS019_0704040).
  Glutathione disulfide <=> Glutathione. 2 Glutathione + ROOH <=> Glutathione disulfide + H2O + ROH (R12578, EC 1.11.1.27). Catalysed by glutaredoxin/glutathione-dependent peroxiredoxin: PRX1 (CcaHIS019_0603310).
  Dolichyl diphosphate <=> Dolichyl phosphate. Dolichyl diphosphate + H2O <=> Dolichyl phosphate + Orthophosphate (R01004, EC 3.6.1.43). Catalysed by dolichyldiphosphatase: CcaverHIS019_0303700 (CcaHIS019_0303700).
  Nitroalkane <=> Nitrite. Ethylnitronate + Oxygen + Reduced FMN <=> Acetaldehyde + Nitrite + FMN + H2O (R00025, EC 1.13.12.16). Catalysed by nitronate monooxygenase: CcaverHIS019_0606910 (CcaHIS019_0606910).
  Peptide <=> L-Proline. Peptide + H2O <=> L-Proline + Peptide (R00135, EC 3.4.11.5). Catalysed by proline iminopeptidase: CcaverHIS019_0304350 (CcaHIS019_0304350), CcaverHIS019_0601280 (CcaHIS019_0601280); cytosol aminopeptidase: CcaverHIS019_0500130.
  Pyridoxal <=> Pyridoxal phosphate. Pyridoxal phosphate + H2O <=> Pyridoxal + Orthophosphate (R00173, EC 3.1.3.74). Catalysed by pyridoxal phosphate phosphatase PHOSPHO2: CcaverHIS019_0702650.
  P1,P3-Bis(5'-adenosyl) triphosphate <=> ADP. P1,P3-Bis(5'-adenosyl) triphosphate + H2O <=> ADP + AMP (R00187, EC 3.6.1.29). Catalysed by bis(5'-adenosyl)-triphosphatase: HNT2 (CcaHIS019_0303150).
  Formamide <=> Ammonia. Formamide + H2O <=> Formate + Ammonia (R00524, EC 3.5.1.49). Catalysed by formamidase: CcaverHIS019_0113080 (CcaHIS019_0113080).
  L-Asparagine <=> L-Aspartate. ATP + L-Aspartate + L-Glutamine + H2O <=> AMP + Diphosphate + L-Asparagine + L-Glutamate (R00578, EC 6.3.5.4). Catalysed by asparagine synthase (glutamine-hydrolysing): ASN1 (CcaHIS019_0602920).
  ITP <=> IDP. ITP + H2O <=> IDP + Orthophosphate (R00719, EC 3.6.1.5). Catalysed by Golgi apyrase: YND1.
  IDP <=> IMP. IDP + H2O <=> IMP + Orthophosphate (R00961, EC 3.6.1.5). Catalysed by Golgi apyrase: YND1.
  ITP <=> IMP. ITP + H2O <=> IMP + Diphosphate (R00720, EC 3.6.1.66). Catalysed by XTP/dITP diphosphohydrolase: HAM1.
  ITP <=> IDP. ATP + IDP <=> ADP + ITP (R00722, EC 2.7.4.6). Catalysed by nucleoside-diphosphate kinase: ndk1.
  Ethanol <=> Acetaldehyde. Ethanol + NADP+ <=> Acetaldehyde + NADPH + H+ (R00746, EC 1.1.1.2). Catalysed by alcohol dehydrogenase (NADP+): CcaverHIS019_0312250, CcaverHIS019_0607620, ADH6.
  Ethanol <=> Acetaldehyde. Ethanol + NAD+ <=> Acetaldehyde + NADH + H+ (R00754, EC 1.1.1.1). Catalysed by S-(hydroxymethyl)glutathione dehydrogenase / alcohol dehydrogenase: CcaverHIS019_0207590; alcohol dehydrogenase, propanol-preferring: ADH1, CcaverHIS019_0113560, CcaverHIS019_0511310, CcaverHIS019_0603550.
  2-(alpha-Hydroxyethyl)thiamine diphosphate <=> Acetaldehyde. Acetaldehyde + Thiamin diphosphate <=> 2-(alpha-Hydroxyethyl)thiamine diphosphate (R00755, EC 4.1.1.1). Catalysed by pyruvate decarboxylase: CcaverHIS019_0406610 (CcaHIS019_0406610), CcaverHIS019_0503850 (CcaHIS019_0503850).
  D-Sorbitol <=> D-Fructose. D-Sorbitol + NAD+ <=> D-Fructose + NADH + H+ (R00875, EC 1.1.1.14). Catalysed by L-iditol 2-dehydrogenase: CcaverHIS019_0608130.
  Dolichyl phosphate D-mannose <=> GDP-mannose + Dolichyl phosphate. GDP-mannose + Dolichyl phosphate <=> GDP + Dolichyl phosphate D-mannose (R01009, EC 2.4.1.83). Catalysed by dolichol-phosphate mannosyltransferase: DPM1 (CcaHIS019_0508370); dolichol phosphate-mannose biosynthesis regulatory protein: dpm2; dolichol-phosphate mannosyltransferase subunit 3: CcaverHIS019_0402520 (CcaHIS019_0402520).
  ADP-ribose <=> D-Ribose 5-phosphate. ADP-ribose + H2O <=> AMP + D-Ribose 5-phosphate (R01054, EC 3.6.1.13, 3.6.1.-). Catalysed by ADP-ribose diphosphatase: CcaverHIS019_0704100 (CcaHIS019_0704100).
  L-Asparagine <=> 3-Cyano-L-alanine. L-Asparagine <=> 3-Cyano-L-alanine + H2O (R01267, EC 3.5.5.4, 4.2.1.65). Catalysed by beta-cyano-L-alanine hydratase/nitrilase: NIT1.
  2-Oxosuccinamate <=> Oxaloacetate. 2-Oxosuccinamate + H2O <=> Oxaloacetate + Ammonia (R00348, EC 3.5.1.3). Catalysed by omega-amidase: NIT3.
  Acyl-[acyl-carrier protein] <=> trans-2,3-Dehydroacyl-[acyl-carrier protein]. Acyl-[acyl-carrier protein] + NADP+ <=> trans-2,3-Dehydroacyl-[acyl-carrier protein] + NADPH + H+ (R01404, EC 1.3.1.10, 1.3.1.104). Catalysed by fatty acid synthase subunit beta, fungi type: CcaverHIS019_0211180.
  5-Methylcytosine <=> Thymine. 5-Methylcytosine + H2O <=> Thymine + Ammonia (R01411, EC 3.5.4.1). Catalysed by cytosine/creatinine deaminase: FCY1.
  D-Xylonate <=> 2-Dehydro-3-deoxy-D-xylonate. D-Xylonate <=> 2-Dehydro-3-deoxy-D-xylonate + H2O (R02429, EC 4.2.1.82). Catalysed by xylonate dehydratase: CcaverHIS019_0506850 (CcaHIS019_0506850).
  D-Arabinono-1,4-lactone <=> D-Arabinose. D-Arabinose + NAD+ <=> D-Arabinono-1,4-lactone + NADH + H+ (R01574, EC 1.1.1.116). Catalysed by D-arabinose 1-dehydrogenase: CcaverHIS019_0302090 (CcaHIS019_0302090).
  D-Xylose <=> D-Xylonolactone. D-Xylose + NADP+ <=> D-Xylonolactone + NADPH + H+ (R01430, EC 1.1.1.179). Catalysed by dihydrodiol dehydrogenase / D-xylose 1-dehydrogenase (NADP): CcaverHIS019_0405350 (CcaHIS019_0405350); D-xylose 1-dehydrogenase (NADP+, D-xylono-1,5-lactone-forming): CcaverHIS019_0405350 (CcaHIS019_0405350), CcaverHIS019_0109210 (CcaHIS019_0109210).
  D-Xylose <=> Xylitol. Xylitol + NADP+ <=> D-Xylose + NADPH + H+ (R01431, EC 1.1.1.307, 1.1.1.431). Catalysed by D-xylose reductase: xyl1 (CcaHIS019_0108390).
  D-Xylose <=> Xylitol. Xylitol + NAD+ <=> D-Xylose + NADH + H+ (R09477, EC 1.1.1.307, 1.1.1.430). Catalysed by D-xylose reductase: xyl1.
  Deoxycytidine <=> dCMP. dCMP + H2O <=> Deoxycytidine + Orthophosphate (R01664, EC 3.1.3.5, 3.1.3.89). Catalysed by 5'-nucleotidase: CcaverHIS019_0309170; 5'-deoxynucleotidase: CcaverHIS019_0112400.
  Pyridoxal <=> Pyridoxine. Pyridoxine + NADP+ <=> Pyridoxal + NADPH + H+ (R01708, EC 1.1.1.65). Catalysed by pyridoxine 4-dehydrogenase: CcaverHIS019_0507060 (CcaHIS019_0507060).
  Pyridoxal <=> Pyridoxamine. Pyridoxamine + H2O + Oxygen <=> Pyridoxal + Ammonia + Hydrogen peroxide (R01710, EC 1.4.3.5). Catalysed by pyridoxamine 5'-phosphate oxidase: PDX3, CcaverHIS019_0308300.
  Pyridoxal <=> Pyridoxine. Pyridoxine + Oxygen <=> Pyridoxal + Hydrogen peroxide (R01711, EC 1.4.3.5). Catalysed by pyridoxamine 5'-phosphate oxidase: PDX3, CcaverHIS019_0308300.
  (R)-S-Lactoylglutathione <=> (R)-Lactate. (R)-S-Lactoylglutathione + H2O <=> Glutathione + (R)-Lactate (R01736, EC 3.1.2.6). Catalysed by hydroxyacylglutathione hydrolase: GLO2 (CcaHIS019_0112260).
  O-Acetyl-L-homoserine <=> L-Homoserine. Acetyl-CoA + L-Homoserine <=> CoA + O-Acetyl-L-homoserine (R01776, EC 2.3.1.31). Catalysed by homoserine O-acetyltransferase/O-succinyltransferase: MET2.
  Quinate <=> 3-Dehydroquinate. Quinate + NAD+ <=> 3-Dehydroquinate + NADH + H+ (R01872, EC 1.1.1.24). Catalysed by quinate dehydrogenase: CcaverHIS019_0606160 (CcaHIS019_0606160).
  D-Glucosamine <=> D-Glucosamine 6-phosphate. ATP + D-Glucosamine <=> ADP + D-Glucosamine 6-phosphate (R01961, EC 2.7.1.1). Catalysed by hexokinase: hxk1, CcaverHIS019_0402390.
  O-Acetyl-L-homoserine <=> L-Homocysteine. O-Acetyl-L-homoserine + Thiosulfate + Thioredoxin + H+ <=> L-Homocysteine + Sulfite + Thioredoxin disulfide + Acetate (R02026). Catalysed by cystathionine gamma-synthase: STR2.
  Imidazole-4-acetaldehyde <=> Imidazole-4-acetate. Imidazole-4-acetaldehyde + NAD+ + H2O <=> Imidazole-4-acetate + NADH + H+ (R04065, EC 1.2.1.3). Catalysed by aldehyde dehydrogenase (NAD+): CcaverHIS019_0202890, CcaverHIS019_0209530, HFD1, CcaverHIS019_0403610, CcaverHIS019_0404640, CcaverHIS019_0700600; aldehyde dehydrogenase family 7 member A1: CcaverHIS019_0510190.
  5alpha-Pregnane-3,20-dione <=> Progesterone. 5alpha-Pregnane-3,20-dione + NADP+ <=> Progesterone + NADPH + H+ (R02208, EC 1.3.1.22). Catalysed by 3-oxo-5-alpha-steroid 4-dehydrogenase 1: CcaverHIS019_0406960.
  Arachidonate <=> Phosphatidylcholine. Phosphatidylcholine + H2O <=> 1-Acyl-sn-glycero-3-phosphocholine + Arachidonate (R01317, EC 3.1.1.4). Catalysed by secretory phospholipase A2: CcaverHIS019_0600240.
  Nicotinamide-beta-riboside <=> Nicotinamide D-ribonucleotide. Nicotinamide D-ribonucleotide + H2O <=> Nicotinamide-beta-riboside + Orthophosphate (R02323, EC 3.1.3.5). Catalysed by 5'-nucleotidase: CcaverHIS019_0309170.
  Nicotinamide D-ribonucleotide <=> NAD+. NAD+ + H2O <=> AMP + Nicotinamide D-ribonucleotide (R00103, EC 3.6.1.22). Catalysed by NAD+ diphosphatase: NPY1.
  Nicotinamide D-ribonucleotide <=> NAD+. ATP + Nicotinamide D-ribonucleotide <=> Diphosphate + NAD+ (R00137, EC 2.7.7.1, 2.7.7.18). Catalysed by nicotinamide mononucleotide adenylyltransferase: NMA1; nicotinamide-nucleotide adenylyltransferase: CcaverHIS019_0606050.
  Nicotinamide-beta-riboside <=> Nicotinamide D-ribonucleotide. ATP + Nicotinamide-beta-riboside <=> ADP + Nicotinamide D-ribonucleotide (R02324, EC 2.7.1.22). Catalysed by nicotinamide/nicotinate riboside kinase: NRK1.
  L-Rhamnofuranose <=> L-Rhamnono-1,4-lactone. L-Rhamnofuranose + NAD+ <=> L-Rhamnono-1,4-lactone + NADH + H+ (R03942, EC 1.1.1.173). Catalysed by L-rhamnose 1-dehydrogenase: DHG2 (CcaHIS019_0607430).
  L-Rhamnonate <=> 2-Dehydro-3-deoxy-L-rhamnonate. L-Rhamnonate <=> 2-Dehydro-3-deoxy-L-rhamnonate + H2O (R03774, EC 4.2.1.90). Catalysed by L-rhamnonate dehydratase: CcaverHIS019_0607440 (CcaHIS019_0607440).
  2-Dehydro-3-deoxy-L-rhamnonate <=> (S)-Lactaldehyde. 2-Dehydro-3-deoxy-L-rhamnonate <=> (S)-Lactaldehyde + Pyruvate (R02261, EC 4.1.2.53). Catalysed by 2-keto-3-deoxy-L-rhamnonate aldolase: CcaverHIS019_0607320 (CcaHIS019_0607320).
  Deoxycytidine <=> Deoxyuridine. Deoxycytidine + H2O <=> Deoxyuridine + Ammonia (R02485, EC 3.5.4.5). Catalysed by cytidine deaminase: CcaverHIS019_0503630.
  Deoxyuridine <=> dUMP. dUMP + H2O <=> Deoxyuridine + Orthophosphate (R02102, EC 3.1.3.5, 3.1.3.89). Catalysed by 5'-nucleotidase: CcaverHIS019_0309170; 5'-deoxynucleotidase: CcaverHIS019_0112400.
